SRR9219937.asm1 (Gibbons-Lab/2021_microbiome_course_data): Folate Metabolism
Organism: an organism or community that the file does not name
17 reactions and 22 genes.
The model file names no subsystems; reactions are grouped by the subsystem or pathway that their identifiers have in BiGG, VMH, KEGG or MetaCyc, so a group may be only a fragment of its pathway.

reaction | equation | compartment | EC | gene rule | PMID
Alkaline phosphatase  Dihydroneopterin | 2-Amino-4-hydroxy-6-(erythro-1,2,3-trihydroxypropyl)dihydropteridine triphosphate + 3 H2O => Dihydroneopterin + 2 H+ + 3 Phosphate | cytosol | 3.1.3.1 | k141_19_19 or k141_59_112 | -
Folate reductase | Folate + Nicotinamide adenine dinucleotide phosphate - reduced + H+ => 7,8-Dihydrofolate + Nicotinamide adenine dinucleotide phosphate | cytosol | 1.5.1.3 | k141_196_115 | -
Glycolaldehyde dehydrogenase | Glycolaldehyde + H2O + Nicotinamide adenine dinucleotide => Glycolate + 2 H+ + Nicotinamide adenine dinucleotide - reduced | cytosol | 1.2.1.21 | k141_14_30 or k141_180_51 or k141_191_47 or k141_207_16 or k141_220_7 or k141_23_59 or k141_59_175 | -
2-amino-4-hydroxy-6-hydroxymethyldihydropteridine diphosphokinase | 2 Amino 4 hydroxy 6 hydroxymethyl 7 8 dihydropteridine + ATP => 2 Amino 4 hydroxy 6 hydroxymethyl 7 8 dihydropteridine diphosphate + AMP + H+ | cytosol | - | k141_141_105 or k141_196_205 | -
Dihydropteroate synthase | 2 Amino 4 hydroxy 6 hydroxymethyl 7 8 dihydropteridine diphosphate + 4-Aminobenzoate => Dihydropteroate + Diphosphate | cytosol | 2.5.1.15 | k141_141_105 | -
Aminomethyltransferase | 5-Formyltetrahydrofolate + H+ => H2O + 5,10-Methenyltetrahydrofolate | cytosol | 2.1.2.10 | k141_194_42 or k141_194_48 | -
Methenyltetrahydrofolate cyclohydrolase | H2O + 5,10-Methenyltetrahydrofolate <=> 10-Formyltetrahydrofolate + H+ | cytosol | 1.5.1.15, 3.5.4.9 | k141_41_31 | -
Formyltetrahydrofolate deformylase | 10-Formyltetrahydrofolate + H2O => Formate + H+ + 5,6,7,8-Tetrahydrofolate | cytosol | 3.5.1.10 | k141_135_16 | -
Formate-tetrahydrofolate ligase | ATP + Formate + 5,6,7,8-Tetrahydrofolate => 10-Formyltetrahydrofolate + ADP + Phosphate | cytosol | 6.3.4.3 | k141_41_31 | -
Glycine Cleavage System | Glycine + Nicotinamide adenine dinucleotide + 5,6,7,8-Tetrahydrofolate => CO2 + 5,10-Methylenetetrahydrofolate + Nicotinamide adenine dinucleotide - reduced + Ammonium | cytosol | 1.4.4.2, 1.8.1.4, 2.1.2.10 | k141_194_41 or (k141_194_40 and k141_194_41 and k141_194_42 and k141_196_179) | -
Methylenetetrahydrofolate dehydrogenase (NADP) | 5,10-Methylenetetrahydrofolate + Nicotinamide adenine dinucleotide phosphate <=> 5,10-Methenyltetrahydrofolate + Nicotinamide adenine dinucleotide phosphate - reduced | cytosol | 1.5.1.5 | k141_41_31 | -
Methenyltetrahydrofolate cyclohydrolase | H2O + 5,10-Methenyltetrahydrofolate => 10-Formyltetrahydrofolate + H+ | cytosol | 1.5.1.15, 3.5.4.9 | k141_41_31 | -
Tetrahydrofolate aminomethyltransferase | H2O + 5,10-Methenyltetrahydrofolate => 5-Formyltetrahydrofolate + H+ | cytosol | 2.1.2.10 | k141_200_3 | -
5 formethyltetrahydrofolate cyclo ligase | 5-Formyltetrahydrofolate + ATP => ADP + 5,10-Methenyltetrahydrofolate + Phosphate | cytosol | 6.3.3.2 | k141_194_48 | -
Methylenetetrahydrofolate dehydrogenase  NAD | 5,10-Methylenetetrahydrofolate + Nicotinamide adenine dinucleotide => 5,10-Methenyltetrahydrofolate + Nicotinamide adenine dinucleotide - reduced | cytosol | 1.5.1.15 | k141_41_31 | -
5,10-methylenetetrahydrofolate reductase (NADH) | 2 H+ + 5,10-Methylenetetrahydrofolate + Nicotinamide adenine dinucleotide - reduced => 5-Methyltetrahydrofolate + Nicotinamide adenine dinucleotide | cytosol | 1.5.1.20 | k141_1_91 | -
5 10 methylenetetrahydrofolatereductase  NADPH | 2 H+ + 5,10-Methylenetetrahydrofolate + Nicotinamide adenine dinucleotide phosphate - reduced => 5-Methyltetrahydrofolate + Nicotinamide adenine dinucleotide phosphate | cytosol | 1.5.1.20 | k141_1_91 or k141_216_108 | -